blankName (saracardoso/Metabolic_Models): Keratan sulfate degradation
Organism: Homo sapiens
76 reactions and 13 genes.

- H2O + keratan sulfate I => 6-deoxy-L-galactose + keratan sulfate I, degradation product 1 in the extracellular. MAR07373 (EC 3.2.1.51), encoded by FUCA2 or FUCA1.
- H2O + keratan sulfate I => 6-deoxy-L-galactose + keratan sulfate I, degradation product 1 in the lysosome. MAR07375 (EC 3.2.1.51), encoded by FUCA2 or FUCA1.
- H2O + keratan sulfate I, degradation product 1 => [protein]-L-asparagine + keratan sulfate I, degradation product 2 in the lysosome. MAR07376 (EC 3.5.1.26), encoded by AGA.
- H2O + keratan sulfate I, degradation product 2 => keratan sulfate I, degradation product 3 + N-acetylglucosamine in the lysosome. MAR07377 (EC 3.2.1.96), encoded by ENGASE.
- H2O + keratan sulfate I, degradation product 3 => keratan sulfate I, degradation product 4 + N-acetylneuraminate in the lysosome. MAR07378 (EC 3.1.6.4, 3.2.1.18, 3.2.1.23, 3.4.16.5), encoded by CTSA and GALNS and GLB1 and NEU1.
- H2O + keratan sulfate I, degradation product 4 => H+ + keratan sulfate I, degradation product 5 + sulfate in the lysosome. MAR07379 (EC 3.1.6.4, 3.2.1.18, 3.2.1.23, 3.4.16.5), encoded by CTSA and GALNS and GLB1 and NEU1.
- 2 H2O + keratan sulfate I, degradation product 5 => 2 galactose + keratan sulfate I, degradation product 6 in the lysosome. MAR07380 (EC 3.1.6.4, 3.2.1.18, 3.2.1.23, 3.4.16.5), encoded by CTSA and GALNS and GLB1 and NEU1.
- H2O + keratan sulfate I, degradation product 6 => H+ + keratan sulfate I, degradation product 7 + sulfate in the lysosome. MAR07381 (EC 3.1.6.14), encoded by GNS.
- 2 H2O + keratan sulfate I, degradation product 7 => keratan sulfate I, degradation product 8 + 2 N-acetylglucosamine in the lysosome. MAR07383 (EC 3.2.1.52), encoded by HEXB or HEXD or HEXA.
- H2O + keratan sulfate I, degradation product 8 => galactose + keratan sulfate I, degradation product 9 in the lysosome. MAR07384 (EC 3.1.6.4, 3.2.1.18, 3.2.1.23, 3.4.16.5), encoded by CTSA and GALNS and GLB1 and NEU1.
- H2O + keratan sulfate I, degradation product 9 => H+ + keratan sulfate I, degradation product 10 + sulfate in the lysosome. MAR07385 (EC 3.1.6.14), encoded by GNS.
- H2O + keratan sulfate I, degradation product 10 => keratan sulfate I, degradation product 11 + N-acetylglucosamine in the lysosome. MAR07386 (EC 3.2.1.52), encoded by HEXB or HEXD or HEXA.
- H2O + keratan sulfate I, degradation product 11 => galactose + keratan sulfate I, degradation product 12 in the lysosome. MAR07388 (EC 3.1.6.4, 3.2.1.18, 3.2.1.23, 3.4.16.5), encoded by CTSA and GALNS and GLB1 and NEU1.
- H2O + keratan sulfate I, degradation product 12 => H+ + keratan sulfate I, degradation product 13 + sulfate in the lysosome. MAR07389 (EC 3.1.6.14), encoded by GNS.
- H2O + keratan sulfate I, degradation product 13 => keratan sulfate I, degradation product 14 + N-acetylglucosamine in the lysosome. MAR07390 (EC 3.2.1.52), encoded by HEXB or HEXD or HEXA.
- H2O + keratan sulfate I, degradation product 14 => galactose + keratan sulfate I, degradation product 15 in the lysosome. MAR07392 (EC 3.1.6.4, 3.2.1.18, 3.2.1.23, 3.4.16.5), encoded by CTSA and GALNS and GLB1 and NEU1.
- H2O + keratan sulfate I, degradation product 15 => H+ + keratan sulfate I, degradation product 16 + sulfate in the lysosome. MAR07393 (EC 3.1.6.14), encoded by GNS.
- H2O + keratan sulfate I, degradation product 16 => keratan sulfate I, degradation product 17 + N-acetylglucosamine in the lysosome. MAR07394 (EC 3.2.1.52), encoded by HEXB or HEXD or HEXA.
- H2O + keratan sulfate I, degradation product 17 => galactose + keratan sulfate I, degradation product 18 in the lysosome. MAR07396 (EC 3.1.6.4, 3.2.1.18, 3.2.1.23, 3.4.16.5), encoded by CTSA and GALNS and GLB1 and NEU1.
- H2O + keratan sulfate I, degradation product 18 => H+ + keratan sulfate I, degradation product 19 + sulfate in the lysosome. MAR07397 (EC 3.1.6.14), encoded by GNS.
- H2O + keratan sulfate I, degradation product 19 => keratan sulfate I, degradation product 20 + N-acetylglucosamine in the lysosome. MAR07399 (EC 3.2.1.52), encoded by HEXB or HEXD or HEXA.
- H2O + keratan sulfate I, degradation product 20 => galactose + keratan sulfate I, degradation product 21 in the lysosome. MAR07400 (EC 3.1.6.4, 3.2.1.18, 3.2.1.23, 3.4.16.5), encoded by CTSA and GALNS and GLB1 and NEU1.
- H2O + keratan sulfate I, degradation product 21 => H+ + keratan sulfate I, degradation product 22 + sulfate in the lysosome. MAR07401 (EC 3.1.6.14), encoded by GNS.
- H2O + keratan sulfate I, degradation product 22 => keratan sulfate I, degradation product 23 + N-acetylglucosamine in the lysosome. MAR07402 (EC 3.2.1.52), encoded by HEXB or HEXD or HEXA.
- H2O + keratan sulfate I, degradation product 23 => galactose + keratan sulfate I, degradation product 24 in the lysosome. MAR07404 (EC 3.1.6.4, 3.2.1.18, 3.2.1.23, 3.4.16.5), encoded by CTSA and GALNS and GLB1 and NEU1.
- H2O + keratan sulfate I, degradation product 24 => H+ + keratan sulfate I, degradation product 25 + sulfate in the lysosome. MAR07405 (EC 3.1.6.14), encoded by GNS.
- H2O + keratan sulfate I, degradation product 25 => keratan sulfate I, degradation product 26 + N-acetylglucosamine in the lysosome. MAR07406 (EC 3.2.1.52), encoded by HEXB or HEXD or HEXA.
- H2O + keratan sulfate I, degradation product 26 => galactose + keratan sulfate I, degradation product 27 in the lysosome. MAR07408 (EC 3.1.6.4, 3.2.1.18, 3.2.1.23, 3.4.16.5), encoded by CTSA and GALNS and GLB1 and NEU1.
- H2O + keratan sulfate I, degradation product 27 => H+ + keratan sulfate I, degradation product 28 + sulfate in the lysosome. MAR07409 (EC 3.1.6.14), encoded by GNS.
- H2O + keratan sulfate I, degradation product 28 => keratan sulfate I, degradation product 29 + N-acetylglucosamine in the lysosome. MAR07410 (EC 3.2.1.52), encoded by HEXB or HEXD or HEXA.
- H2O + keratan sulfate I, degradation product 29 => galactose + keratan sulfate I, degradation product 30 in the lysosome. MAR07412 (EC 3.1.6.4, 3.2.1.18, 3.2.1.23, 3.4.16.5), encoded by CTSA and GALNS and GLB1 and NEU1.
- H2O + keratan sulfate I, degradation product 30 => H+ + keratan sulfate I, degradation product 31 + sulfate in the lysosome. MAR07413 (EC 3.1.6.14), encoded by GNS.
- H2O + keratan sulfate I, degradation product 31 => keratan sulfate I, degradation product 32 + N-acetylglucosamine in the lysosome. MAR07414 (EC 3.2.1.52), encoded by HEXB or HEXD or HEXA.
- H2O + keratan sulfate I, degradation product 32 => galactose + keratan sulfate I, degradation product 33 in the lysosome. MAR07416 (EC 3.1.6.4, 3.2.1.18, 3.2.1.23, 3.4.16.5), encoded by CTSA and GALNS and GLB1 and NEU1.
- H2O + keratan sulfate I, degradation product 33 => H+ + keratan sulfate I, degradation product 34 + sulfate in the lysosome. MAR07417 (EC 3.1.6.14), encoded by GNS.
- H2O + keratan sulfate I, degradation product 34 => keratan sulfate I, degradation product 35 + N-acetylglucosamine in the lysosome. MAR07419 (EC 3.2.1.52), encoded by HEXB or HEXD or HEXA.
- H2O + keratan sulfate I, degradation product 35 => galactose + keratan sulfate I, degradation product 36 in the lysosome. MAR07420 (EC 3.1.6.4, 3.2.1.18, 3.2.1.23, 3.4.16.5), encoded by CTSA and GALNS and GLB1 and NEU1.
- H2O + keratan sulfate I, degradation product 36 => H+ + keratan sulfate I, degradation product 37 + sulfate in the lysosome. MAR07421 (EC 3.1.6.14), encoded by GNS.
- H2O + keratan sulfate I, degradation product 37 => keratan sulfate I, degradation product 38 + N-acetylglucosamine in the lysosome. MAR07422 (EC 3.2.1.52), encoded by HEXB or HEXD or HEXA.
- H2O + keratan sulfate I, degradation product 38 => galactose + keratan sulfate I, degradation product 39 in the lysosome. MAR07424 (EC 3.1.6.4, 3.2.1.18, 3.2.1.23, 3.4.16.5), encoded by CTSA and GALNS and GLB1 and NEU1.
- H2O + keratan sulfate I, degradation product 39 => keratan sulfate I, degradation product 40 + N-acetylglucosamine in the lysosome. MAR07425 (EC 3.2.1.52), encoded by HEXB or HEXD or HEXA.
- H2O + keratan sulfate I, degradation product 40 => galactose + keratan sulfate I, degradation product 41 in the lysosome. MAR07426 (EC 3.1.6.4, 3.2.1.18, 3.2.1.23, 3.4.16.5), encoded by CTSA and GALNS and GLB1 and NEU1.
- H2O + keratan sulfate I, degradation product 41 => (alpha-D-mannosyl)2-beta-D-mannosyl-N-acetylglucosamine + N-acetylglucosamine in the lysosome. MAR07427 (EC 3.2.1.52), encoded by HEXB or HEXD or HEXA.
- 2 H2O + keratan sulfate I, degradation product 36 => H+ + keratan sulfate I, degradation product 38 + N-acetylglucosamine + sulfate in the lysosome. MAR07423 (EC 3.2.1.52), encoded by HEXB or HEXD or HEXA.
- 2 H2O + keratan sulfate I, degradation product 33 => H+ + keratan sulfate I, degradation product 35 + N-acetylglucosamine + sulfate in the lysosome. MAR07418 (EC 3.2.1.52), encoded by HEXB or HEXD or HEXA.
- 2 H2O + keratan sulfate I, degradation product 30 => H+ + keratan sulfate I, degradation product 32 + N-acetylglucosamine + sulfate in the lysosome. MAR07415 (EC 3.2.1.52), encoded by HEXB or HEXD or HEXA.
- 2 H2O + keratan sulfate I, degradation product 27 => H+ + keratan sulfate I, degradation product 29 + N-acetylglucosamine + sulfate in the lysosome. MAR07411 (EC 3.2.1.52), encoded by HEXB or HEXD or HEXA.
- 2 H2O + keratan sulfate I, degradation product 24 => H+ + keratan sulfate I, degradation product 26 + N-acetylglucosamine + sulfate in the lysosome. MAR07407 (EC 3.2.1.52), encoded by HEXB or HEXD or HEXA.
- 2 H2O + keratan sulfate I, degradation product 21 => H+ + keratan sulfate I, degradation product 23 + N-acetylglucosamine + sulfate in the lysosome. MAR07403 (EC 3.2.1.52), encoded by HEXB or HEXD or HEXA.
- 2 H2O + keratan sulfate I, degradation product 18 => H+ + keratan sulfate I, degradation product 20 + N-acetylglucosamine + sulfate in the lysosome. MAR07398 (EC 3.2.1.52), encoded by HEXB or HEXD or HEXA.
- 2 H2O + keratan sulfate I, degradation product 15 => H+ + keratan sulfate I, degradation product 17 + N-acetylglucosamine + sulfate in the lysosome. MAR07395 (EC 3.2.1.52), encoded by HEXB or HEXD or HEXA.
- 2 H2O + keratan sulfate I, degradation product 12 => H+ + keratan sulfate I, degradation product 14 + N-acetylglucosamine + sulfate in the lysosome. MAR07391 (EC 3.2.1.52), encoded by HEXB or HEXD or HEXA.
- 2 H2O + keratan sulfate I, degradation product 9 => H+ + keratan sulfate I, degradation product 11 + N-acetylglucosamine + sulfate in the lysosome. MAR07387 (EC 3.2.1.52), encoded by HEXB or HEXD or HEXA.
- 3 H2O + keratan sulfate I, degradation product 6 => H+ + keratan sulfate I, degradation product 8 + 2 N-acetylglucosamine + sulfate in the lysosome. MAR07382 (EC 3.2.1.52), encoded by HEXB or HEXD or HEXA.
- H2O + keratan sulfate II (core 2-linked) => keratan sulfate II (core 2-linked), degradation product 1 + N-acetylneuraminate in the lysosome. MAR07455 (EC 3.1.6.4, 3.2.1.18, 3.2.1.23, 3.4.16.5), encoded by CTSA and GALNS and GLB1 and NEU1.
- H2O + keratan sulfate II (core 2-linked), degradation product 1 => H+ + keratan sulfate II (core 2-linked), degradation product 2 + sulfate in the lysosome. MAR07456 (EC 3.1.6.4, 3.2.1.18, 3.2.1.23, 3.4.16.5), encoded by CTSA and GALNS and GLB1 and NEU1.
- 2 H2O + keratan sulfate II (core 2-linked), degradation product 2 => 2 galactose + keratan sulfate II (core 2-linked), degradation product 3 in the lysosome. MAR07457 (EC 3.1.6.4, 3.2.1.18, 3.2.1.23, 3.4.16.5), encoded by CTSA and GALNS and GLB1 and NEU1.
- H2O + keratan sulfate II (core 2-linked), degradation product 3 => H+ + keratan sulfate II (core 2-linked), degradation product 4 + sulfate in the lysosome. MAR07458 (EC 3.1.6.14), encoded by GNS.
- H2O + keratan sulfate II (core 2-linked), degradation product 4 => keratan sulfate II (core 2-linked), degradation product 5 + N-acetylglucosamine in the lysosome. MAR07460 (EC 3.2.1.52), encoded by HEXB or HEXD or HEXA.
- H2O + keratan sulfate II (core 2-linked), degradation product 5 => galactose + keratan sulfate II (core 2-linked), degradation product 6 in the lysosome. MAR07461 (EC 3.1.6.4, 3.2.1.18, 3.2.1.23, 3.4.16.5), encoded by CTSA and GALNS and GLB1 and NEU1.
- 2 H2O + keratan sulfate II (core 2-linked), degradation product 6 => H+ + keratan sulfate II (core 2-linked), degradation product 8 + N-acetylglucosamine + sulfate in the lysosome. MAR07462 (EC 3.2.1.52), encoded by HEXB or HEXD or HEXA.
- H2O + keratan sulfate II (core 2-linked), degradation product 8 => galactose + keratan sulfate II (core 2-linked), degradation product 9 in the lysosome. MAR07465 (EC 3.1.6.4, 3.2.1.18, 3.2.1.23, 3.4.16.5), encoded by CTSA and GALNS and GLB1 and NEU1.
- H2O + keratan sulfate II (core 2-linked), degradation product 9 => F1alpha + N-acetylglucosamine in the lysosome. MAR07466 (EC 3.2.1.52), encoded by HEXB or HEXD or HEXA.
- F1alpha + H2O => core 6 + galactose in the lysosome. MAR07467 (EC 3.1.6.4, 3.2.1.18, 3.2.1.23, 3.4.16.5), encoded by CTSA and GALNS and GLB1 and NEU1.
- core 6 + H2O => N-acetylglucosamine + Tn-antigen in the lysosome. MAR07468, no gene assigned.
- H+ + Tn-antigen + UDP => [protein]-L-serine + UDP-N-acetyl-D-galactosamine in the lysosome. MAR07469 (EC 3.2.1.49), encoded by NAGA.
- H+ + Tn-antigen + UDP => UDP-N-acetyl-D-galactosamine + Protein-Linked Serine Or Threonine Residue (O-Glycosylation Site) in the lysosome. N-Acetylgalactosaminidase, Alpha- (EC 3.2.1.49), encoded by NAGA. PMID 2174888, 2551294.
- H2O + keratan sulfate II (core 2-linked), degradation product 6 => H+ + keratan sulfate II (core 2-linked), degradation product 7 + sulfate in the lysosome. MAR07463 (EC 3.1.6.14), encoded by GNS.
- H2O + keratan sulfate II (core 2-linked), degradation product 7 => keratan sulfate II (core 2-linked), degradation product 8 + N-acetylglucosamine in the lysosome. MAR07464 (EC 3.2.1.52), encoded by HEXB or HEXD or HEXA.
- 2 H2O + keratan sulfate II (core 2-linked), degradation product 3 => H+ + keratan sulfate II (core 2-linked), degradation product 5 + N-acetylglucosamine + sulfate in the lysosome. MAR07459 (EC 3.2.1.52), encoded by HEXB or HEXD or HEXA.
- H2O + keratan sulfate II (core 4-linked) => keratan sulfate II (core 4-linked), degradation product 1 + N-acetylneuraminate in the lysosome. MAR07484 (EC 3.1.6.4, 3.2.1.18, 3.2.1.23, 3.4.16.5), encoded by CTSA and GALNS and GLB1 and NEU1.
- H2O + keratan sulfate II (core 4-linked), degradation product 1 => H+ + keratan sulfate II (core 4-linked), degradation product 2 + sulfate in the lysosome. MAR07485 (EC 3.1.6.4, 3.2.1.18, 3.2.1.23, 3.4.16.5), encoded by CTSA and GALNS and GLB1 and NEU1.
- 2 H2O + keratan sulfate II (core 4-linked), degradation product 2 => 2 galactose + keratan sulfate II (core 4-linked), degradation product 3 in the lysosome. MAR07486 (EC 3.1.6.4, 3.2.1.18, 3.2.1.23, 3.4.16.5), encoded by CTSA and GALNS and GLB1 and NEU1.
- H2O + keratan sulfate II (core 4-linked), degradation product 3 => H+ + keratan sulfate II (core 4-linked), degradation product 4 + sulfate in the lysosome. MAR07487 (EC 3.1.6.14), encoded by GNS.
- 2 H2O + keratan sulfate II (core 4-linked), degradation product 4 => keratan sulfate II (core 2-linked), degradation product 5 + 2 N-acetylglucosamine in the lysosome. MAR07489 (EC 3.2.1.52), encoded by HEXB or HEXD or HEXA.
- 3 H2O + keratan sulfate II (core 4-linked), degradation product 3 => H+ + keratan sulfate II (core 2-linked), degradation product 5 + 2 N-acetylglucosamine + sulfate in the lysosome. MAR07488 (EC 3.2.1.52), encoded by HEXB or HEXD or HEXA.